AGORA2 Aeromonas veronii AER397: Toluene degradation
Organism: Aeromonas veronii AER397
4 reactions and 5 genes.

1. (3S)-3-Hydroxyacyl-CoA:NAD+ oxidoreductase
   (Hydroxymethylphenyl)succinyl-CoA + NAD+ <-> Benzoylsuccinyl-CoA + H+ + NADH  (cytosol)
   Genes: HMPREF1169_RS08245 or HMPREF1169_RS19060

2. 3-Methylbenzaldehyde: NADP+ Oxidoreductase
   3-Methylbenzaldehyde + H2O + NADP+ <-> 2 H+ + m-toluate + NADPH  (cytosol)
   Genes: epd

3. benzaldehyde:NADP+ oxidoreductase
   Benzaldehyde + H2O + NADP+ <-> benzoate + 2 H+ + NADPH  (cytosol)
   Genes: epd

4. 4-Carboxymethyl-4-methylbut-2-en-1,4-olide methylmutase
   4-Methylmuconolactone <-> 3-Methylmuconolactone  (cytosol)
   Genes: purE or WP_005355702.1

Genes: HMPREF1169_RS08245, HMPREF1169_RS19060, epd, purE, WP_005355702.1